Fatty Acid Metabolism in an organism or community that the file does not name
Subsystem of lane122s000600_bin.1.s (franciscozorrilla/soil_auxo), a genome-scale metabolic model of an organism or community that the file does not name. It holds 8 reactions and 1 gene.
The model file names no subsystems; reactions are grouped by the subsystem or pathway that their identifiers have in BiGG, VMH, KEGG or MetaCyc, so a group may be only a fragment of its pathway.

1. Palmitoyl CoA desaturase  n C160CoA   n C161CoA (DESAT16), EC 1.14.19.1
   H+ + NADPH + O2 + Palmitoyl-CoA (n-C16:0CoA) → 2 H2O + Hexadecenoyl-CoA (n-C16:1CoA) + NADP+  (cytosol)
   Genes: NODE_12_length_109609_cov_5_806029_5

2. Stearoyl CoA desaturase  n C180CoA   n C181CoA (DESAT18), EC 1.14.19.1
   H+ + NADPH + O2 + Stearoyl-CoA (n-C18:0CoA) → 2 H2O + NADP+ + Octadecenoyl-CoA (n-C18:1CoA)  (cytosol)
   Genes: NODE_12_length_109609_cov_5_806029_5

3. Fatty acid oxidation (tetradecanoate) (FAO1)
   ATP + 7 CoA + 6 FAD + 6 H2O + 6 NAD+ + Tetradecanoate (n-C14:0) → 7 Acetyl-CoA + AMP + 6 FADH2 + 6 H+ + 6 NADH + Diphosphate  (cytosol)

4. FAO10
   ATP + 9 CoA + 7 FAD + 8 H2O + 8 NAD+ + Octadecenoate (n-C18:1) → 9 Acetyl-CoA + AMP + 7 FADH2 + 8 H+ + 8 NADH + Diphosphate  (cytosol)

5. FAO11
   ATP + 8 CoA + 6 FAD + 7 H2O + Hexadecenoate (n-C16:1) + 7 NAD+ → 8 Acetyl-CoA + AMP + 6 FADH2 + 7 H+ + 7 NADH + Diphosphate  (cytosol)

6. Fatty acid oxidation (n-C16:0) (FAO2)
   ATP + 8 CoA + 7 FAD + 7 H2O + Hexadecanoate (n-C16:0) + 7 NAD+ → 8 Acetyl-CoA + AMP + 7 FADH2 + 7 H+ + 7 NADH + Diphosphate  (cytosol)

7. Fatty acid oxidation (octadecanoate) (FAO3)
   ATP + 9 CoA + 8 FAD + 8 H2O + 8 NAD+ + Octadecanoate (n-C18:0) → 9 Acetyl-CoA + AMP + 8 FADH2 + 8 H+ + 8 NADH + Diphosphate  (cytosol)

8. Fatty acid synthase  n C120 (FAS120), EC 2.3.1.85
   Decanoate (n-C10:0) + 3 H+ + Malonyl CoA + 2 NADPH → CO2 + CoA + Dodecanoate (n-C12:0) + H2O + 2 NADP+  (cytosol)